Folate biosynthesis in Corynebacterium resistens (strain DSM 45100 / JCM 12819 / GTC 2026)
Subsystem of Path2Models BMID000000140342, a genome-scale metabolic model of Corynebacterium resistens (strain DSM 45100 / JCM 12819 / GTC 2026). It holds 23 reactions and 21 genes.
The model assigns no subsystems; reactions are grouped by the KEGG pathway of their KEGG reaction, so a group may be only a fragment of its pathway. Arrows are two-way because the pipeline did not curate directions.

- H(+) + NADH(2-) + folate <=> dihydrofolate(2-) + NAD(+) in the intracellular. dihydrofolate:NAD+ oxidoreductase (EC 1.5.1.3), encoded by CRES_0357.
- H(+) + NADH(2-) + dihydrofolate(2-) <=> (6S)-5,6,7,8-tetrahydrofolate + NAD(+) in the intracellular. 5,6,7,8-tetrahydrofolate:NAD+ oxidoreductase (EC 1.5.1.3), encoded by CRES_0357.
- 2 H(+) + 2 NADH(2-) + folate <=> (6S)-5,6,7,8-tetrahydrofolate + 2 NAD(+) in the intracellular. 5,6,7,8-tetrahydrofolate:NAD+ oxidoreductase (EC 1.5.1.3), encoded by CRES_0357.
- H(+) + dihydrofolate(2-) + NADPH <=> NADP(+) + (6S)-5,6,7,8-tetrahydrofolate in the intracellular. 5,6,7,8-tetrahydrofolate:NADP+ oxidoreductase (EC 1.5.1.3), encoded by CRES_0357 or MetaCyc_GIVW_370_MONOMER.
- H(+) + NADPH + folate <=> dihydrofolate(2-) + NADP(+) in the intracellular. dihydrofolate:NADP+ oxidoreductase (EC 1.5.1.3), encoded by CRES_0357.
- H(+) + dihydrofolate(2-) + ADP + phosphate <=> ATP + L-glutamate + 7,8-dihydropteroate in the intracellular. 7,8-dihydropteroate:L-glutamate ligase (ADP-forming) (EC 6.3.2.12, 6.3.2.17), encoded by CRES_0631 or MetaCyc_GIVW_652_MONOMER.
- 2-Amino-4-hydroxy-6-hydroxymethyl-7,8-dihydropteridine diphosphate + 4-aminobenzoate <=> diphosphate(3-) + 7,8-dihydropteroate in the intracellular. 2-amino-4-hydroxy-6-hydroxymethyl-7,8-dihydropteridine-diphosphate:4-aminobenzoate 2-amino-4-hydroxydihydropteridine-6-methenyltransferase (EC 2.5.1.15), encoded by CRES_0184 or MetaCyc_GIVW_195_MONOMER.
- H2O + 7,8-dihydropteroate <=> 4-aminobenzoate + 2-amino-6-(hydroxymethyl)-7,8-dihydropteridin-4-ol in the intracellular. 2-amino-4-hydroxy-6-hydroxymethyl-7,8-dihydropteridine:4-aminobenzoate 2-amino-4-hydroxydihydropteridine-6-methenyltransferase (EC 2.5.1.15), encoded by CRES_0184.
- H(+) + 2-Amino-4-hydroxy-6-hydroxymethyl-7,8-dihydropteridine diphosphate + AMP <=> ATP + 2-amino-6-(hydroxymethyl)-7,8-dihydropteridin-4-ol in the intracellular. ATP:2-amino-4-hydroxy-6-hydroxymethyl-7,8-dihydropteridine 6'-pyrophosphotransferase (EC 2.7.6.3), encoded by CRES_0186 or MetaCyc_GIVW_197_MONOMER.
- 7,8-dihydroneopterin <=> glycolaldehyde + 2-amino-6-(hydroxymethyl)-7,8-dihydropteridin-4-ol in the intracellular. 2-amino-4-hydroxy-6-(D-erythro-1,2,3-trihydroxypropyl)-7,8-dihydropteridine glycolaldehyde-lyase (EC 4.1.2.25), encoded by CRES_0185 or MetaCyc_GIVW_196_MONOMER.
- H(+) + pyruvate + 4-aminobenzoate <=> 4-amino-4-deoxychorismate(1-) in the intracellular. 4-amino-4-deoxychorismate pyruvate-lyase (EC 4.1.3.38), encoded by CRES_0115 or MetaCyc_GIVW_126_MONOMER.
- chorismate(2-) + L-glutamine zwitterion <=> 4-amino-4-deoxychorismate(1-) + L-glutamate in the intracellular. chorismate:L-glutamine aminotransferase (EC 2.6.1.85), encoded by CRES_0034 or MetaCyc_GIVW_776_MONOMER or MetaCyc_GIVW_1082_MONOMER or MetaCyc_GIVW_1165_MONOMER or MetaCyc_GIVW_36_MONOMER or MetaCyc_GIVW_41_MONOMER.
- Tetrahydrofolyl-[Glu](n) + ATP + L-glutamate <=> Tetrahydrofolyl-[Glu](n) + ADP + phosphate in the intracellular. Tetrahydrofolyl-[Glu](n):L-glutamate gamma-ligase (ADP-forming) (EC 6.3.2.17), encoded by CRES_0631.
- ATP + (6S)-5,6,7,8-tetrahydrofolate + L-glutamate <=> a tetrahydrofolate-glutamate + ADP + phosphate in the intracellular. Tetrahydrofolate:L-glutamate gamma-ligase (ADP-forming) (EC 6.3.2.17), encoded by CRES_0631.
- H2O + 7,8-dihydroneopterin 3'-triphosphate(4-) <=> H(+) + diphosphate(3-) + 7,8-dihydroneopterin 3'-phosphate(2-) in the intracellular. R04638 (EC 3.6.1.-, 3.6.1.n4), no gene assigned.
- phosphate + 7,8-dihydroneopterin <=> 7,8-dihydroneopterin 3'-phosphate(2-) + H2O in the intracellular. R04621 (EC 3.6.1.-), no gene assigned.
- 2 H(+) + 2 NADPH + folate <=> 2 NADP(+) + (6S)-5,6,7,8-tetrahydrofolate in the intracellular. 5,6,7,8-tetrahydrofolate:NADP+ oxidoreductase (EC 1.5.1.3), encoded by CRES_0357.
- 3 H(+) + 7-cyano-7-deazaguanine + 2 NADPH <=> 7-ammoniomethyl-7-deazaguanine + 2 NADP(+) in the intracellular. 7-aminomethyl-7-carbaguanine:NADP+ oxidoreductase (EC 1.7.1.13), no gene assigned.
- H(+) + H2O + 7,8-dihydroneopterin 3'-triphosphate(4-) <=> 2,5-Diamino-6-(5'-triphosphoryl-3',4'-trihydroxy-2'-oxopentyl)- amino-4-oxopyrimidine in the intracellular. 2-Amino-4-hydroxy-6-(erythro-1,2,3-trihydroxypropyl) dihydropteridine triphosphate hydrolase (EC 3.5.4.16), encoded by CRES_0183.
- H(+) + triaminopyrimidine triphosphate <=> 2,5-Diamino-6-(5'-triphosphoryl-3',4'-trihydroxy-2'-oxopentyl)- amino-4-oxopyrimidine in the intracellular. 2,5-Diaminopyrimidine nucleoside triphosphate mutase (EC 3.5.4.16), encoded by CRES_0183.
- H(+) + H2O + GTP <=> Formamidopyrimidine nucleoside triphosphate in the intracellular. GTP 8,9-hydrolase (EC 3.5.4.16), encoded by CRES_0183.
- H2O + Formamidopyrimidine nucleoside triphosphate <=> 2 H(+) + formate + triaminopyrimidine triphosphate in the intracellular. formamidopyrimidine nucleoside triphosphate amidohydrolase (EC 3.5.4.16), encoded by CRES_0183.
- 3 H2O + 7,8-dihydroneopterin 3'-triphosphate(4-) <=> 2 H(+) + 3 phosphate + 7,8-dihydroneopterin in the intracellular. 2-Amino-4-hydroxy-6-(erythro-1,2,3-trihydroxypropyl) dihydropteridine triphosphate phosphohydrolase (alkaline optimum) (EC 3.1.3.1), encoded by CRES_0471 or CRES_0505.